One subsystem of 374_genome (pavan-kumar-s/community_modelling), a genome-scale metabolic model of an organism or community that the file does not name: 55 reactions and 6 genes.

1. Butyryl-[acyl-carrier protein]:malonyl-CoA C-acyltransferase(decarboxylating, oxoacyl- and enoyl-reducing), EC 1.3.1.9
   H+ + NADH + But-2-enoyl-[acyl-carrier protein] → NAD + Butyryl-ACP  (cytosol)
   Genes: NODE_2_443594_442839 or NODE_1_347557_348477

2. butyryl-[acyl-carrier protein]:malonyl-[acyl-carrier-protein] C-acyltransferase (decarboxylating), EC 2.3.1.179, 2.3.1.41
   H+ + Butyryl-ACP + Malonyl-acyl-carrierprotein- → CO2 + 3-Oxohexanoyl-[acp] + ACP  (cytosol)
   Genes: NODE_2_443594_442839 or NODE_1_346303_347259

3. (3R)-3-Hydroxyhexanoyl-[acyl-carrier-protein]:NADP+ oxidoreductase, EC 2.3.1.85, 2.3.1.86
   NADP + D-3-Hydroxyhexanoyl-[acp] ⇌ H+ + NADPH + 3-Oxohexanoyl-[acp]  (cytosol)
   Genes: NODE_2_443594_442839 or NODE_1_349491_350231

4. Dodecanoyl-[acyl-carrier protein]:malonyl-CoA C-acyltransferase(decarboxylating, oxoacyl- and enoyl-reducing), EC 1.3.1.9
   H+ + NADH + (2E)-Dodecenoyl-[acp] → NAD + Dodecanoyl-ACP  (cytosol)
   Genes: NODE_2_443594_442839 or NODE_1_347557_348477

5. dodecanoyl-[acyl-carrier-protein]:malonyl-[acyl-carrier-protein] C-acyltransferase (decarboxylating), EC 2.3.1.179, 2.3.1.41
   H+ + Dodecanoyl-ACP + Malonyl-acyl-carrierprotein- → CO2 + 3-oxotetradecanoyl-acp + ACP  (cytosol)
   Genes: NODE_2_443594_442839 or NODE_1_346303_347259

6. (3R)-3-Hydroxytetradecanoyl-[acyl-carrier-protein]:NADP+ oxidoreductase, EC 2.3.1.85, 2.3.1.86
   NADP + HMA ⇌ H+ + NADPH + 3-oxotetradecanoyl-acp  (cytosol)
   Genes: NODE_2_443594_442839 or NODE_1_349491_350231

7. Dodecanoyl-[acyl-carrier-protein] hydrolase, EC 3.1.2.21
   H2O + Dodecanoyl-ACP → H+ + ACP + ddca  (cytosol)
   Genes: NODE_1_481151_478827

8. (3R)-3-Hydroxybutanoyl-[acyl-carrier-protein] hydro-lyase, EC 2.3.1.85, 2.3.1.86
   D-3-Hydroxyhexanoyl-[acp] ⇌ H2O + (2E)-Hexenoyl-[acp]  (cytosol)
   Genes: NODE_2_443594_442839

9. Hexanoyl-[acyl-carrier protein]:malonyl-CoA C-acyltransferase(decarboxylating, oxoacyl- and enoyl-reducing), EC 1.3.1.9
   H+ + NADH + (2E)-Hexenoyl-[acp] → NAD + Hexanoyl-ACP  (cytosol)
   Genes: NODE_2_443594_442839 or NODE_1_347557_348477

10. hexanoyl-[acyl-carrier protein]:malonyl-[acyl-carrier-protein] C-acyltransferase (decarboxylating), EC 2.3.1.179, 2.3.1.41
   H+ + Hexanoyl-ACP + Malonyl-acyl-carrierprotein- → CO2 + 3-oxooctanoyl-acp + ACP  (cytosol)
   Genes: NODE_2_443594_442839 or NODE_1_346303_347259

11. (3R)-3-Hydroxyoctanoyl-[acyl-carrier-protein]:NADP+ oxidoreductase, EC 2.3.1.85, 2.3.1.86
   NADP + (R)-3-Hydroxyoctanoyl-[acyl-carrier protein] ⇌ H+ + NADPH + 3-oxooctanoyl-acp  (cytosol)
   Genes: NODE_2_443594_442839 or NODE_1_349491_350231

12. (3R)-3-Hydroxypalmitoyl-[acyl-carrier-protein] hydro-lyase, EC 2.3.1.85, 2.3.1.86
   R-3-hydroxypalmitoyl-acyl-carrierprotein- ⇌ H2O + (2E)-Hexadecenoyl-[acp]  (cytosol)
   Genes: NODE_2_443594_442839

13. Hexadecanoyl-[acyl-carrier protein]:malonyl-CoA C-acyltransferase(decarboxylating, oxoacyl- and enoyl-reducing), EC 1.3.1.9
   H+ + NADH + (2E)-Hexadecenoyl-[acp] → NAD + hexadecanoyl-acp  (cytosol)
   Genes: NODE_2_443594_442839 or NODE_1_347557_348477

14. trans hexadecenoyl-[acp] reductase, EC 1.3.1.9
   H+ + NADH + (2E)-Hexadecenoyl-[acp] → NAD + Palmitoyl-ACP  (cytosol)
   Genes: NODE_1_347557_348477

15. 3-oxoacyl-[acyl-carrier-protein] synthase (n-C18:0), EC 2.3.1.179, 2.3.1.41
   H+ + Malonyl-acyl-carrierprotein- + Palmitoyl-ACP → CO2 + ACP + 3-Oxooctadecanoyl-[acyl-carrier protein]  (cytosol)
   Genes: NODE_1_350256_351491

16. 3-oxoacyl-[acyl-carrier-protein] reductase (n-C18:0), EC 1.1.1.100
   H+ + NADPH + 3-Oxooctadecanoyl-[acyl-carrier protein] ⇌ NADP + R-3-Hydroxyoctadecanoyl-acyl-carrierprotein-  (cytosol)
   Genes: NODE_1_349491_350231

17. (3R)-3-Hydroxybutanoyl-[acyl-carrier-protein] hydro-lyase, EC 2.3.1.85, 2.3.1.86
   (R)-3-Hydroxyoctanoyl-[acyl-carrier protein] → H2O + (2E)-Octenoyl-[acp]  (cytosol)
   Genes: NODE_2_443594_442839

18. Octanoyl-[acyl-carrier protein]:malonyl-CoA C-acyltransferase(decarboxylating, oxoacyl- and enoyl-reducing), EC 1.3.1.9
   H+ + NADH + (2E)-Octenoyl-[acp] → NAD + Octanoyl-ACP  (cytosol)
   Genes: NODE_2_443594_442839 or NODE_1_347557_348477

19. Octanoyl-[acyl-carrier protein]:malonyl-[acyl-carrier-protein] C-acyltransferase (decarboxylating), EC 2.3.1.179, 2.3.1.41
   H+ + Octanoyl-ACP + Malonyl-acyl-carrierprotein- → CO2 + 3-oxodecanoyl-acp + ACP  (cytosol)
   Genes: NODE_2_443594_442839 or NODE_1_346303_347259

20. (3R)-3-Hydroxydecanoyl-[acyl-carrier-protein]:NADP+ oxidoreductase, EC 2.3.1.85, 2.3.1.86
   H+ + NADPH + 3-oxodecanoyl-acp → NADP + (R)-3-Hydroxydecanoyl-[acyl-carrier protein]  (cytosol)
   Genes: NODE_2_443594_442839 or NODE_1_349491_350231

21. (3R)-3-Hydroxybutanoyl-[acyl-carrier-protein] hydro-lyase, EC 2.3.1.85, 2.3.1.86
   (R)-3-Hydroxydecanoyl-[acyl-carrier protein] ⇌ H2O + (2E)-Decenoyl-[acp]  (cytosol)
   Genes: NODE_2_443594_442839

22. Decanoyl-[acyl-carrier protein]:malonyl-CoA C-acyltransferase(decarboxylating, oxoacyl- and enoyl-reducing), EC 1.3.1.9
   H+ + NADH + (2E)-Decenoyl-[acp] → NAD + Decanoyl-ACP  (cytosol)
   Genes: NODE_2_443594_442839 or NODE_1_347557_348477

23. Decanoyl-[acyl-carrier protein]:malonyl-[acyl-carrier-protein] C-acyltransferase (decarboxylating), EC 2.3.1.179, 2.3.1.41
   H+ + Decanoyl-ACP + Malonyl-acyl-carrierprotein- → CO2 + 3-oxododecanoyl-acp + ACP  (cytosol)
   Genes: NODE_2_443594_442839 or NODE_1_346303_347259

24. (3R)-3-Hydroxydodecanoyl-[acyl-carrier-protein]:NADP+ oxidoreductase, EC 2.3.1.85, 2.3.1.86
   NADP + D-3-Hydroxydodecanoyl-[acp] ⇌ H+ + NADPH + 3-oxododecanoyl-acp  (cytosol)
   Genes: NODE_2_443594_442839 or NODE_1_349491_350231

25. fatty-acyl-ACP hydrolase, EC 3.1.2.14
   H2O + Decanoyl-ACP → H+ + ACP + Decanoate  (cytosol)

26. fatty-acyl-ACP hydrolase, EC 3.1.2.14
   H2O + Octanoyl-ACP → H+ + ACP + octanoate  (cytosol)

27. (3R)-3-Hydroxypalmitoyl-[acyl-carrier-protein] hydro-lyase, EC 2.3.1.85, 2.3.1.86
   HMA ⇌ H2O + (2E)-Tetradecenoyl-[acp]  (cytosol)
   Genes: NODE_2_443594_442839

28. Tetradecanoyl-[acyl-carrier protein]:malonyl-CoA C-acyltransferase(decarboxylating, oxoacyl- and enoyl-reducing), EC 1.3.1.9
   H+ + NADH + (2E)-Tetradecenoyl-[acp] → NAD + Myristoyl-ACP  (cytosol)
   Genes: NODE_2_443594_442839 or NODE_1_347557_348477

29. Tetradecanoyl-[acyl-carrier protein]:malonyl-[acyl-carrier-protein] C-acyltransferase (decarboxylating), EC 2.3.1.179, 2.3.1.41
   H+ + Myristoyl-ACP + Malonyl-acyl-carrierprotein- → CO2 + 3-oxohexadecanoyl-acp + ACP  (cytosol)
   Genes: NODE_2_443594_442839 or NODE_1_346303_347259

30. (3R)-3-Hydroxypalmitoyl-[acyl-carrier-protein]:NADP+ oxidoreductase, EC 2.3.1.85, 2.3.1.86
   NADP + R-3-hydroxypalmitoyl-acyl-carrierprotein- ⇌ H+ + NADPH + 3-oxohexadecanoyl-acp  (cytosol)
   Genes: NODE_2_443594_442839 or NODE_1_349491_350231

31. fatty-acyl-ACP hydrolase, EC 3.1.2.14
   H2O + Myristoyl-ACP → H+ + ACP + Myristic acid  (cytosol)

32. (3R)-3-Hydroxybutanoyl-[acyl-carrier protein]:NADP+ oxidoreductase, EC 2.3.1.85, 2.3.1.86
   NADP + (R)-3-Hydroxybutanoyl-[acyl-carrier protein] ⇌ H+ + NADPH + Acetoacetyl-ACP  (cytosol)
   Genes: NODE_2_443594_442839 or NODE_1_349491_350231

33. acyl-[acyl-carrier-protein]:NAD+ oxidoreductase, EC 1.3.1.9
   H+ + NADH + trans-2,3-Dehydroacyl-[acyl-carrier protein] → NAD + Acyl-[acyl-carrier protein]  (cytosol)
   Genes: NODE_1_347557_348477

34. rxn07579, EC 1.3.1.9
   H+ + NADH + (2E)-Octadecenoyl-[acp] → NAD + Stearoyl-[acyl-carrier protein]  (cytosol)
   Genes: NODE_1_347557_348477

35. RXN-9548, EC 3.1.2.14
   H2O + Stearoyl-[acyl-carrier protein] → H+ + ACP + ocdca  (cytosol)

36. 3-oxoacyl-[acyl-carrier-protein] synthase (n-C12:1), EC 2.3.1.179, 2.3.1.41
   H+ + Malonyl-acyl-carrierprotein- + cis-dec-3-enoyl-[acyl-carrier protein] → CO2 + ACP + 3-oxo-cis-dodec-5-enoyl-[acyl-carrier protein]  (cytosol)
   Genes: NODE_1_350256_351491

37. 3-oxoacyl-[acyl-carrier-protein] reductase (n-C12:1), EC 1.1.1.100
   H+ + NADPH + 3-oxo-cis-dodec-5-enoyl-[acyl-carrier protein] ⇌ NADP + (R)-3-hydroxy-cis-dodec-5-enoyl-[acyl-carrier protein]  (cytosol)
   Genes: NODE_1_349491_350231

38. enoyl-[acyl-carrier-protein] reductase (NADH) (n-C12:1), EC 1.3.1.9
   H+ + NADH + trans-3-cis-5-dodecenoyl-[acyl-carrier protein] ⇌ NAD + cis-dodec-5-enoyl-[acyl-carrier protein]  (cytosol)
   Genes: NODE_1_347557_348477

39. 3-oxoacyl-[acyl-carrier-protein] synthase (n-C14:1), EC 2.3.1.179, 2.3.1.41
   H+ + Malonyl-acyl-carrierprotein- + cis-dodec-5-enoyl-[acyl-carrier protein] → CO2 + ACP + 3-oxo-cis-myristol-7-eoyl-[acyl-carrier protein]  (cytosol)
   Genes: NODE_1_350256_351491

40. 3-oxoacyl-[acyl-carrier-protein] reductase (n-C14:1), EC 1.1.1.100
   H+ + NADPH + 3-oxo-cis-myristol-7-eoyl-[acyl-carrier protein] ⇌ NADP + (R)-3-hydroxy-cis-myristol-7-eoyl-[acyl-carrier protein]  (cytosol)
   Genes: NODE_1_349491_350231

41. enoyl-[acyl-carrier-protein] reductase (NADH) (n-C14:1), EC 1.3.1.9
   H+ + NADH + trans-3-cis-7-myristoleoyl-[acyl-carrier protein] ⇌ NAD + Tetradecenoyl-ACP  (cytosol)
   Genes: NODE_1_347557_348477

42. 3-oxoacyl-[acyl-carrier-protein] synthase (n-C16:1), EC 2.3.1.179, 2.3.1.41
   H+ + Malonyl-acyl-carrierprotein- + Tetradecenoyl-ACP → CO2 + ACP + 3-oxo-cis-palm-9-eoyl-[acyl-carrier protein]  (cytosol)
   Genes: NODE_1_350256_351491

43. 3-oxoacyl-[acyl-carrier-protein] reductase (n-C16:1), EC 1.1.1.100
   H+ + NADPH + 3-oxo-cis-palm-9-eoyl-[acyl-carrier protein] ⇌ NADP + (R)-3-hydroxy-cis-palm-9-eoyl-[acyl-carrier protein]  (cytosol)
   Genes: NODE_1_349491_350231

44. enoyl-[acyl-carrier-protein] reductase (NADH) (n-C16:1), EC 1.3.1.9
   H+ + NADH + trans-3-cis-9-palmitoleoyl-[acyl-carrier protein] ⇌ NAD + Hexadecenoyl-ACP  (cytosol)
   Genes: NODE_1_347557_348477

45. 3-oxoacyl-[acyl-carrier-protein] synthase (n-C18:1), EC 2.3.1.179, 2.3.1.41
   H+ + Malonyl-acyl-carrierprotein- + Hexadecenoyl-ACP → CO2 + ACP + 3-oxo-cis-vacc-11-enoyl-[acyl-carrier protein]  (cytosol)
   Genes: NODE_1_350256_351491

46. 3-oxoacyl-[acyl-carrier-protein] reductase (n-C18:1), EC 1.1.1.100
   H+ + NADPH + 3-oxo-cis-vacc-11-enoyl-[acyl-carrier protein] ⇌ NADP + (R)-3-hydroxy-cis-vacc-11-enoyl-[acyl-carrier protein]  (cytosol)
   Genes: NODE_1_349491_350231

47. enoyl-[acyl-carrier-protein] reductase (NADH) (n-C18:1), EC 1.3.1.9
   H+ + NADH + trans-3-cis-11-vacceoyl-[acyl-carrier protein] ⇌ NAD + Octadecenoyl-ACP  (cytosol)
   Genes: NODE_1_347557_348477

48. fatty-acyl-ACP hydrolase, EC 3.1.2.14
   H2O + Octadecanoyl-ACP → H+ + ACP + ocdca  (cytosol)

49. b-ketoacyl synthetase (Iso-C14:0), EC 2.3.1.179, 2.3.1.41
   12 H+ + 8 NADPH + 4 Malonyl-acyl-carrierprotein- + Iso-C6:0 ACP → 4 H2O + 8 NADP + 4 CO2 + 4 ACP + Iso-C14:0 ACP  (cytosol)
   Genes: NODE_1_350256_351491

50. b-ketoacyl synthetase (Iso-C15:0), EC 2.3.1.179, 2.3.1.41
   12 H+ + 8 NADPH + 4 Malonyl-acyl-carrierprotein- + Iso-C7:0 ACP → 4 H2O + 8 NADP + 4 CO2 + 4 ACP + iso-C15:0 ACP  (cytosol)
   Genes: NODE_1_350256_351491

51. b-ketoacyl synthetase (C15:0), EC 2.3.1.179, 2.3.1.41
   15 H+ + 10 NADPH + 5 Malonyl-acyl-carrierprotein- + Fatty Acid (n-C5:0 ACP) → 5 H2O + 10 NADP + 5 CO2 + 5 ACP + pentadecanoyl-ACP (n-C15:0ACP)  (cytosol)
   Genes: NODE_1_350256_351491

52. b-ketoacyl synthetase (Iso-C16:0), EC 2.3.1.179, 2.3.1.41
   15 H+ + 10 NADPH + 5 Malonyl-acyl-carrierprotein- + Iso-C6:0 ACP → 5 H2O + 10 NADP + 5 CO2 + 5 ACP + Iso-C16:0 ACP  (cytosol)
   Genes: NODE_1_350256_351491

53. b-ketoacyl synthetase (C17:0), EC 2.3.1.179, 2.3.1.41
   18 H+ + 12 NADPH + 6 Malonyl-acyl-carrierprotein- + Fatty Acid (n-C5:0 ACP) → 6 H2O + 12 NADP + 6 CO2 + 6 ACP + heptadecanoyl-ACP (n-C17:0ACP)  (cytosol)
   Genes: NODE_1_350256_351491

54. MALONYL-ACPDECARBOX-RXN, EC 2.3.1.179, 2.3.1.41
   H+ + Malonyl-acyl-carrierprotein- → CO2 + Acetyl-ACP  (cytosol)
   Genes: NODE_1_350256_351491

55. Acyl-[acyl-carrier-protein]:malonyl-[acyl-carrier-protein] C-acyltransferase (decarboxylating), EC 2.3.1.179, 2.3.1.41
   H+ + Malonyl-acyl-carrierprotein- + Acetyl-ACP → CO2 + Acetoacetyl-ACP + ACP  (cytosol)
   Genes: NODE_2_443594_442839 or NODE_1_346303_347259

Genes: NODE_2_443594_442839, NODE_1_347557_348477, NODE_1_349491_350231, NODE_1_346303_347259, NODE_1_481151_478827, NODE_1_350256_351491

Subsystem: palmitoleate biosynthesis I (from (5Z)-dodec-5-enoate)